Glycolysis / Gluconeogenesis in an organism or community that the file does not name
Subsystem of BiGG (Jingyi-Cai/OptME), a genome-scale metabolic model of an organism or community that the file does not name. It holds 105 reactions.
The model file names no subsystems; reactions are grouped by the subsystem or pathway that their identifiers have in BiGG, VMH, KEGG or MetaCyc, so a group may be only a fragment of its pathway.

reaction | equation | compartment | EC | gene rule | PMID
Glucose-1-phosphatase | D-Glucose 1-phosphate + H2O => D-Glucose + Phosphate | compartment p | 3.1.3.10 | - | -
Phosphoenolpyruvate carboxykinase (GTP) | GTP + Oxaloacetate => CO2 + GDP + Phosphoenolpyruvate | cytosol | 4.1.1.32 | - | -
Pyruvate kinase | ADP + H+ + Phosphoenolpyruvate => ATP + Pyruvate | cytosol | 2.7.1.40 | - | -
Phosphoenolpyruvate synthase | ATP + H2O + Pyruvate => AMP + 2 H+ + Phosphoenolpyruvate + Phosphate | cytosol | 2.7.9.2 | - | -
Enolase | D-Glycerate 2-phosphate <=> H2O + Phosphoenolpyruvate | cytosol | 4.2.1.11 | - | -
Pyruvate dehydrogenase | CoA + NAD+ + Pyruvate => Acetyl-CoA + CO2 + NADH | cytosol | 1.2.1, 1.2.1.51, 1.2.4.1 | - | -
L-lactate dehydrogenase | L-Lactate + NAD+ <=> H+ + NADH + Pyruvate | cytosol | 1.1.1.27 | - | -
Pyruvate-ferredoxin oxidoreductase | CoA + 2 Oxidized ferredoxin + Pyruvate => Acetyl-CoA + CO2 + 2 Reduced ferredoxin + H+ | cytosol | 1.2.7.1, 1.2.7.11 | - | -
Catalase A, peroxisomal (ethanol) | Ethanol + Hydrogen peroxide => Acetaldehyde + 2 H2O | peroxisome | 1.11.1.6 | - | -
Glycerol-3-phosphate dehydrogenase (FAD), mitochondrial | FAD [mitochondrion] + Glycerol 3-phosphate [cytosol] => Dihydroxyacetone phosphate [cytosol] + FADH2 [mitochondrion] | several | 1.1.99.5 | - | -
Fructose-bisphosphate aldolase | D-Fructose 1,6-bisphosphate <=> Dihydroxyacetone phosphate + Glyceraldehyde 3-phosphate | cytosol | 4.1.2.13 | - | -
Triose-phosphate isomerase | Dihydroxyacetone phosphate <=> Glyceraldehyde 3-phosphate | cytosol | 5.3.1.1 | - | -
Fructose 6-phosphate aldolase | D-Fructose 6-phosphate <=> Dihydroxyacetone + Glyceraldehyde 3-phosphate | cytosol | 4.1.2 | - | -
Glyceraldehyde-3-phosphate dehydrogenase | Glyceraldehyde 3-phosphate + NAD+ + Phosphate <=> 3-Phospho-D-glyceroyl phosphate + H+ + NADH | cytosol | 1.2.1.12, 1.2.1.59 | - | -
Glyceraldehyde-3-phosphate dehydrogenase (NAD(P)+) (phosphorylating) | 3-Phospho-D-glyceroyl phosphate + H+ + NADPH => Glyceraldehyde 3-phosphate + NADP+ + Phosphate | cytosol | 1.2.1.13, 1.2.1.59 | - | -
GD3P2 | Glyceraldehyde 3-phosphate + H2O + NADP+ => 3-Phospho-D-glycerate + 2 H+ + NADPH | cytosol | - | - | -
Phosphoglycerate kinase | 3-Phospho-D-glycerate + ATP <=> 3-Phospho-D-glyceroyl phosphate + ADP | cytosol | 2.7.2.3 | - | -
Diphosphoglyceromutase | 3-Phospho-D-glyceroyl phosphate <=> 2 3 Disphospho D glycerate + H+ | cytosol | 5.4.2.4 | - | -
Diphosphoglycerate phosphatase | 2 3 Disphospho D glycerate + H2O => 3-Phospho-D-glycerate + Phosphate | cytosol | - | - | -
Phosphoglycerate mutase | D-Glycerate 2-phosphate <=> 3-Phospho-D-glycerate | cytosol | 5.4.2.1, 5.4.2.11, 5.4.2.12 | - | -
Acylphosphatase | 3-Phospho-D-glyceroyl phosphate + H2O => 3-Phospho-D-glycerate + H+ + Phosphate | cytosol | 3.6.1.7 | - | -
Phosphoenolpyruvate carboxykinase (GTP) | GTP + Oxaloacetate => CO2 + GDP + Phosphoenolpyruvate | mitochondrion | 4.1.1.32 | - | -
Enolase, mitochondria | D-Glycerate 2-phosphate <=> H2O + Phosphoenolpyruvate | mitochondrion | 4.2.1.11 | - | -
Fructose-bisphosphate aldolase, flagellar | Beta-D-Fructose 1,6-bisphosphate <=> Dihydroxyacetone phosphate + Glyceraldehyde 3-phosphate | flagellum | 4.1.2.13 | - | -
Glyceraldehyde-3-phosphate dehydrogenase (NAD). flagellar | Glyceraldehyde 3-phosphate + NAD+ + Phosphate <=> 3-Phospho-D-glyceroyl phosphate + H+ + NADH | flagellum | 1.2.1.12, 1.2.1.59 | - | -
Fructose-bisphosphate aldolase, mitochondria | Beta-D-Fructose 1,6-bisphosphate <=> Dihydroxyacetone phosphate + Glyceraldehyde 3-phosphate | mitochondrion | 4.1.2.13 | - | -
Glyceraldehyde 3-phosphate dehydrogenase (NAD), mitochondria | Glyceraldehyde 3-phosphate + NAD+ + Phosphate <=> 3-Phospho-D-glyceroyl phosphate + H+ + NADH | mitochondrion | 1.2.1.12, 1.2.1.59 | - | -
Glucokinase/hexokinase (glc-A) | Alpha-D-glucose + ATP => ADP + Alpha-D-glucose 6 phosphate + H+ | cytosol | 2.7.1.1, 2.7.1.2 | - | -
Glucose-6-phosphate isomerase (g6p-A) | Alpha-D-glucose 6 phosphate <=> Beta-D-Fructose 6-phosphate | cytosol | 5.3.1.9 | - | -
Glucose-6-phosphate isomerase (g6p-B) | Beta D glucose 6 phosphate <=> Beta-D-Fructose 6-phosphate | cytosol | 5.3.1.9 | - | -
Glucose-6-phosphateisomerase,glycosome | Alpha-D-glucose 6 phosphate <=> D-Fructose 6-phosphate | cytosol | - | - | -
Phosphofructokinase | ATP + D-Fructose 6-phosphate => ADP + D-Fructose 1,6-bisphosphate + H+ | cytosol | 2.7.1.11 | - | -
Fructose-bisphosphatase | D-Fructose 1,6-bisphosphate + H2O => D-Fructose 6-phosphate + Phosphate | cytosol | 3.1.3.11 | - | -
Glucose-6-phosphate isomerase | D-Glucose 6-phosphate <=> D-Fructose 6-phosphate | cytosol | 5.3.1.9 | - | -
Glucose 6 phosphate isomerase | Beta D glucose 6 phosphate <=> D-Fructose 6-phosphate | cytosol | 5.3.1.9 | - | -
PFK  adp | ADP + D-Fructose 6-phosphate => AMP + D-Fructose 1,6-bisphosphate + H+ | cytosol | 2.7.1.146 | - | -
Phosphofructokinase (ppi-dependent | D-Fructose 6-phosphate + Diphosphate <=> D-Fructose 1,6-bisphosphate + H+ + Phosphate | cytosol | 2.7.1.90 | - | -
Beta-D-Glucose 6-Phosphate Ketol-Isomerase | Beta-D-Glucose-6-Phosphate <=> D-Fructose 6-phosphate | cytosol | - | - | -
Glucose-6-phosphate isomerase | Alpha-D-glucose 6 phosphate <=> Beta D glucose 6 phosphate | cytosol | 5.1.3.15, 5.3.1.9 | - | -
Phosphoglucomutase | D-Glucose 1-phosphate <=> Alpha-D-glucose 6 phosphate | cytosol | 5.4.2.2, 5.4.2.5 | - | -
G6PI2_2 | D-Glucose 6-phosphate <=> Alpha-D-glucose 6 phosphate | cytosol | - | - | -
Glucokinase/hexokinase, chloroplast (glc-A) | Alpha-D-glucose + ATP => ADP + Alpha-D-glucose 6 phosphate + H+ | chloroplast | 2.7.1.1, 2.7.1.2 | - | -
Glucose-6-phosphate isomerase, chloroplast | Alpha-D-glucose 6 phosphate <=> Beta D glucose 6 phosphate | chloroplast | 5.1.3.15, 5.3.1.9 | - | -
Glucose-6-phosphate isomerase, chloroplast (g6p-B) | Beta D glucose 6 phosphate <=> Beta-D-Fructose 6-phosphate | chloroplast | 5.3.1.9 | - | -
Phosphofructokinase | ATP + Beta-D-Fructose 6-phosphate => ADP + Beta-D-Fructose 1,6-bisphosphate + H+ | chloroplast | 2.7.1.11 | - | -
Fructose-bisphosphate aldolase | Beta-D-Fructose 1,6-bisphosphate <=> Dihydroxyacetone phosphate + Glyceraldehyde 3-phosphate | chloroplast | 4.1.2.13 | - | -
Glyceraldehyde 3-phosphate dehydrogenase (NAD) | Glyceraldehyde 3-phosphate + NAD+ + Phosphate <=> 3-Phospho-D-glyceroyl phosphate + H+ + NADH | chloroplast | 1.2.1.12, 1.2.1.59 | - | -
Acylphosphatase, chloroplast | 3-Phospho-D-glyceroyl phosphate + H2O => 3-Phospho-D-glycerate + H+ + Phosphate | chloroplast | 3.6.1.7 | - | -
Glucose-6-phosphate isomerase, chloroplast (g6p-A) | Alpha-D-glucose 6 phosphate <=> Beta-D-Fructose 6-phosphate | chloroplast | 5.3.1.9 | - | -
Phosphoglucomutase, chloroplast | D-Glucose 1-phosphate <=> Alpha-D-glucose 6 phosphate | chloroplast | 5.4.2.2, 5.4.2.5 | - | -
Glucokinase/hexokinase, chloroplast (glc-B) | ATP + D-Glucose => ADP + Beta D glucose 6 phosphate + H+ | chloroplast | - | - | -
Pyrroloquinoline-quinone maintenance | H+ + PQQ (Pyrroloquinoline-quinone) oxidized form <=> PQQ (pyrroloquinoline-quinone) reduced form | peroxisome | - | - | -
(S)-Lactate:NAD+ oxidoreductase Glycolysis / Gluconeogenesis / Pyruvate metabolism EC:1.1.1.27 | L-Lactate + NAD+ <=> H+ + NADH + Pyruvate | peroxisome | 1.1.1.27 | - | -
Pyruvate,phosphatedikinase.,glycosome | ATP + Phosphate + Pyruvate => AMP + H+ + Phosphoenolpyruvate + Diphosphate | peroxisome | - | - | -
Fumaratereductase,nad,glycosome | Fumarate + H+ + NADH => NAD+ + Succinate | peroxisome | - | - | -
Glucose-6-phosphateisomerase,glycosome | Alpha-D-glucose 6 phosphate <=> Beta D glucose 6 phosphate | peroxisome | - | - | -
Glucose-6-phosphateisomerase,glycosome | Beta D glucose 6 phosphate <=> D-Fructose 6-phosphate | peroxisome | - | - | -
Glucose-6-phosphateisomerase,glycosome | Alpha-D-glucose 6 phosphate <=> D-Fructose 6-phosphate | peroxisome | - | - | -
Phosphofructokinase,glycosome | ATP + D-Fructose 6-phosphate => ADP + D-Fructose 1,6-bisphosphate + H+ | peroxisome | - | - | -
Fructosebisphosphatase,glycosomal | D-Fructose 1,6-bisphosphate + H2O => D-Fructose 6-phosphate + Phosphate | peroxisome | - | - | -
Fructose-bisphosphatealdolase,glycosome | D-Fructose 1,6-bisphosphate <=> Dihydroxyacetone phosphate + Glyceraldehyde 3-phosphate | peroxisome | - | - | -
Triose-phosphateisomerase,glycosome | Dihydroxyacetone phosphate <=> Glyceraldehyde 3-phosphate | peroxisome | - | - | -
Glyceraldehyde-3-phosphatedehydrogenase,glycosome | Glyceraldehyde 3-phosphate + NAD+ + Phosphate <=> 3-Phospho-D-glyceroyl phosphate + H+ + NADH | peroxisome | - | - | -
Phosphoglyceratekinase | 3-Phospho-D-glyceroyl phosphate + ADP <=> 3-Phospho-D-glycerate + ATP | peroxisome | - | - | -
Sn-Glycerol-3-phosphate:NAD+ 2-oxidoreductase Glycerophospholipid metabolism EC:1.1.1.8 | Glycerol 3-phosphate + NAD+ <=> Dihydroxyacetone phosphate + H+ + NADH | peroxisome | 1.1.1.8, 1.1.1.94 | - | -
Aldose1epimerase-likeprotein | A DASH D DASH glucose c <=> B DASH D DASH glucose c | peroxisome | - | - | -
Glucokinase | ATP + B DASH D DASH glucose c => ADP + Beta D glucose 6 phosphate + H+ | peroxisome | - | - | -
Hexokinase(D-glucose:ATP) | A DASH D DASH glucose c + ATP => ADP + Alpha-D-glucose 6 phosphate + H+ | cytosol | - | - | -
Fumarase,glycosome | Fumarate + H2O <=> L-Malate | peroxisome | - | - | -
Malate dehydrogenase  peroxisomal | L-Malate + NAD+ <=> H+ + NADH + Oxaloacetate | peroxisome | 1.1.1.299, 1.1.1.37 | - | -
Phosphoenolpyruvatecarboxykinase,atp | ATP + Oxaloacetate => ADP + CO2 + Phosphoenolpyruvate | peroxisome | - | - | -
Glycerolkinase(reversible),glycosome | ATP + Glycerol => ADP + Glycerol 3-phosphate + H+ | peroxisome | - | - | -
GalMr_2 | Alpha D-glucose <=> D-Glucose | cytosol | - | - | -
ADP-dependent glucokinase | ADP + D-Glucose => AMP + D-Glucose 6-phosphate + H+ | cytosol | 2.7.1.147 | - | -
Glucose-6-phosphate phosphatase | D-Glucose 6-phosphate + H2O => D-Glucose + Phosphate | cytosol | 3.1.3.58, 3.1.3.9 | - | -
Aldose 1-epimerase (glucose) | D-Glucose (glc__bD_c) <=> D-Glucose (glc__D_c) | cytosol | - | - | -
Glycolysis / Glyconeogenesis EC:2.7.1.1 | D-Glucose + ITP => D-Glucose 6-phosphate + H+ + IDP | cytosol | 2.7.1.1 | - | -
Alpha-D-Glucose 6-Phosphate Ketol-Isomerase | Beta-D-Glucose-6-Phosphate <=> D-Glucose 6-phosphate | cytosol | - | - | -
Hexokinase (D-glucose:ATP) | ATP + D-Glucose => ADP + D-Glucose 6-phosphate + H+ | cytosol | 2.7.1.1, 2.7.1.2 | - | -
Glycolysis / Glyconeogenesis EC:2.7.1.1 | DATP + D-Glucose => DADP + D-Glucose 6-phosphate + H+ | cytosol | 2.7.1.1, 2.7.1.2 | - | -
DGLACH | D-glucono-1,5-lactone + H2O => D-Gluconate + H+ | cytosol | - | - | -
OBFOX | 2-Oxobutanoate + CoA + Oxidized ferredoxin => CO2 + Reduced ferredoxin + H+ + Propanoyl-CoA | cytosol | - | - | -
Aldehyde dehydrogenase  acetylaldehyde  NAD   mitochondrial | Acetaldehyde + H2O + NAD+ => Acetate + 2 H+ + NADH | mitochondrion | 1.2.1.3, 1.2.1.5 | - | -
Pyruvate dehydrogenase | CoA + NAD+ + Pyruvate => Acetyl-CoA + CO2 + NADH | mitochondrion | 1.2.1, 1.2.1.51, 1.2.4.1 | - | -
6-phospho-beta-glucosidase | H2O + Salicin 6-phosphate => 2-(Hydroxymethyl)phenol + D-Glucose 6-phosphate | cytosol | 3.2.1.86 | - | -
Glycine-cleavage complex | Dihydrolipolprotein + NAD+ => H+ + Lipoylprotein + NADH | cytosol | 1.8.1.4 | - | -
Alcohol dehydrogenase (ethanol, NADP) | Ethanol + NADP+ => Acetaldehyde + H+ + NADPH | cytosol | 1.1.1.1, 1.1.1.184, 1.1.1.2 | - | -
Ethanol monooxygenase | Ethanol + H+ + NADPH + O2 => Acetaldehyde + 2 H2O + NADP+ | cytosol | - | - | -
Aldose 1-epimerase | Alpha-D-glucose <=> D-Glucose | cytosol | 5.1.3.3 | - | -
Glucokinase | ATP + D-Glucose => ADP + Beta D glucose 6 phosphate + H+ | cytosol | - | - | -
Alcohol dehydrogenase | Ethanol + PQQ (Pyrroloquinoline-quinone) oxidized form => Acetaldehyde + H+ + PQQ (pyrroloquinoline-quinone) reduced form | peroxisome | - | - | -
Phosphoglycerate mutase, flagellar | 3-Phospho-D-glycerate <=> D-Glycerate 2-phosphate | flagellum | 5.4.2.1, 5.4.2.11, 5.4.2.12 | - | -
Enolase, flagellar | D-Glycerate 2-phosphate <=> H2O + Phosphoenolpyruvate | flagellum | 4.2.1.11 | - | -
Phosphoglycerate mutase, mitochondria | 3-Phospho-D-glycerate <=> D-Glycerate 2-phosphate | mitochondrion | 5.4.2.1, 5.4.2.11, 5.4.2.12 | - | -
Alcohol dehydrogenase (glycerol/NADPH utilizing) | D-Glyceraldehyde + H2O + NADP+ => (R)-Glycerate + 2 H+ + NADPH | cytosol | - | - | -
Glucokinase/hexokinase (glc-A) | ATP + Alpha D-glucose => ADP + Alpha-D-glucose 6 phosphate + H+ | cytosol | - | - | -
Glycogen phosphorylase | Glycogen C6H10O5 + Phosphate => D-Glucose 1-phosphate | cytosol | - | - | -
Glucose-1-phosphate adenylyltransferase | ATP + D-Glucose 1-phosphate + H+ => ADPglucose + Diphosphate | cytosol | 2.7.7.27 | - | -
Glycogen synthase (ADPGlc) | ADPglucose => ADP + Glycogen C6H10O5 + H+ | cytosol | 2.4.1.21 | - | -
1,4-alpha-glucan branching enzyme (glycogen -> bglycogen) | Glycogen C6H10O5 => Branching glycogen | cytosol | 2.4.1.18 | - | -
Glycogen phosphorylase | Branching glycogen + Phosphate => D-Glucose 1-phosphate | cytosol | 2.4.1.1 | - | -
Glucose-1-phosphatase | D-Glucose 1-phosphate + H2O => D-Glucose + Phosphate | cytosol | 3.1.3.10 | - | -
Glycogen debranching enzyme (bglycogen -> glycogen) | Branching glycogen => Glycogen C6H10O5 | cytosol | 2.4.1.18 | - | -
Carbamoyl phosphate phosphotransferase, endoplasmic reticulum | Carbamoyl phosphate + D-Glucose + H+ => CO2 + D-Glucose 6-phosphate + Ammonium | endoplasmic reticulum | - | - | -
Glucose-6-phosphate phosphatase, edoplasmic reticular | D-Glucose 6-phosphate + H2O => D-Glucose + Phosphate | endoplasmic reticulum | 3.1.3.58, 3.1.3.9 | - | -